MAGs_co_1366 (ParkinsonLab/ChickenGIT_modeling): phosphate acquisition
Organism: an organism or community that the file does not name
5 reactions and 1 gene.

1. NADP+ 2'-phosphohydrolase (rxn00088_c0), EC 3.1.3.2
   H2O + NADP -> Phosphate + NAD  (cytosol)
   Genes: MAGs_co_1366_fna16_5603_4074

2. Riboflavin-5-phosphate phosphohydrolase (acid optimum) (rxn00391_c0), EC 3.1.3.2
   H2O + FMN -> Phosphate + Riboflavin  (cytosol)
   Genes: MAGs_co_1366_fna16_5603_4074

3. Glycerone phosphate phosphohydrolase (alkaline optimum) (rxn00743_c0), EC 3.1.3.2
   H2O + Glycerone-phosphate -> Phosphate + Glycerone  (cytosol)
   Genes: MAGs_co_1366_fna16_5603_4074

4. thiamin monophosphate phosphohydrolase (rxn01539_c0), EC 3.1.3.2
   H2O + Thiamine phosphate -> Phosphate + Thiamin  (cytosol)
   Genes: MAGs_co_1366_fna16_5603_4074

5. 4-Nitrophenyl phosphate phosphohydrolase (rxn02166_c0), EC 3.1.3.2
   H2O + 4-Nitrophenyl phosphate -> Phosphate + PNP  (cytosol)
   Genes: MAGs_co_1366_fna16_5603_4074